One subsystem of blankName (saracardoso/Metabolic_Models), a genome-scale metabolic model of Homo sapiens: 49 reactions and 16 genes.

1. MAR08275, EC 2.4.1.206
   LacCer pool + UDP-N-acetylglucosamine -> H+ + lc3Cer + UDP  (Golgi apparatus)
   Genes: B3GNT5
   KEGG R05971; MetaNetX MNXR96198

2. MAR08276, EC 2.4.1.-
   lc3Cer + UDP-galactose -> H+ + lc4Cer + UDP  (Golgi apparatus)
   Genes: B3GALT5
   KEGG R06006; MetaNetX MNXR96167

3. MAR08262, EC 2.4.1.69
   GDP-L-fucose + lc4Cer -> GDP + H+ + type I H glycolipid  (Golgi apparatus)
   Genes: FUT1 or FUT2
   MetaNetX MNXR99725

4. MAR08263
   type I H glycolipid + UDP-N-acetyl-D-galactosamine -> H+ + type I A glycolipid + UDP  (Golgi apparatus)
   Genes: ABO
   MetaNetX MNXR95168 Closed in the default model.

5. MAR08264, EC 2.4.1.65
   GDP-L-fucose + type I A glycolipid -> fucacgalfucgalacglcgalgluside heparan sulfate + GDP + H+  (Golgi apparatus)
   Genes: FUT5 or FUT6 or FUT3
   KEGG R06162; MetaNetX MNXR99741 Closed in the default model.

6. MAR08267, EC 2.4.1.40
   type I H glycolipid + UDP-galactose -> H+ + type I B glycolipid + UDP  (Golgi apparatus)
   Genes: ABO
   MetaNetX MNXR95170 Closed in the default model.

7. MAR08268, EC 2.4.1.65
   GDP-L-fucose + type I B glycolipid -> fucgalfucgalacglcgalgluside heparan sulfate + GDP + H+  (Golgi apparatus)
   Genes: FUT5 or FUT6 or FUT3
   KEGG R06162; MetaNetX MNXR99745 Closed in the default model.

8. MAR08271, EC 2.4.1.65
   GDP-L-fucose + type I H glycolipid -> GDP + glycolipid + H+  (Golgi apparatus)
   Genes: FUT5 or FUT6 or FUT3
   MetaNetX MNXR99743 Closed in the default model.

9. Fucosyltransferase 3 (Galactoside 3 (4)-L-Fucosyltransferase, Lewis Blood Group Included) 1, EC 2.4.1.65
   GDP-L-fucose + type I H glycolipid -> GDP + H+ + Leb Glycolipid  (Golgi apparatus)
   Genes: FUT3
   Evidence: PMID 12424536, 12493760, 1977660
   MetaNetX MNXR99739

10. MAR08318, EC 2.4.99.6
   CMP-N-acetylneuraminate + lc4Cer -> acngalacglcgalgluside heparan sulfate + CMP + H+  (Golgi apparatus)
   Genes: ST3GAL4 or ST3GAL3
   MetaNetX MNXR104549

11. MAR08319
   acngalacglcgalgluside heparan sulfate + GDP-L-fucose -> GDP + H+ + IV3Neu5Ac,III4Fuc-Lc4Cer  (Golgi apparatus)
   Genes: FUT3
   MetaNetX MNXR99739

12. MAR08277, EC 2.4.1.-
   lc3Cer + UDP-galactose -> H+ + lactoneotetraosylceramide + UDP  (Golgi apparatus)
   Genes: B3GNT3
   MetaNetX MNXR96173

13. MAR08278, EC 2.4.1.-
   lactoneotetraosylceramide + UDP-N-acetylglucosamine -> H+ + nLc5Cer + UDP  (Golgi apparatus)
   Genes: B3GNT2
   MetaNetX MNXR96169

14. MAR08279, EC 2.4.1.-
   nLc5Cer [Golgi apparatus] + UDP-galactose [Golgi apparatus] -> H+ [Golgi apparatus] + nLc6Cer [cytosol] + UDP [Golgi apparatus]
   Genes: B3GNT3
   MetaNetX MNXR96177 Closed in the default model.

15. UDP-GlcNac:Betagal Beta-1, 3-N-Acetylglucosaminyltransferase 3, Golgi Apparatus
   nLc5Cer + UDP-galactose -> H+ + nLc6Cer + UDP  (Golgi apparatus)
   Genes: B3GNT3
   Evidence: PMID 10072769
   MetaNetX MNXR96177

16. MAR08291, EC 2.4.1.69
   GDP-L-fucose + nLc6Cer -> GDP + H+ + VI2Fuc-nLc6  (Golgi apparatus)
   Genes: FUT1 or FUT2
   KEGG R06035; MetaNetX MNXR99731 Closed in the default model.

17. MAR08292, EC 2.4.1.40
   UDP-N-acetyl-D-galactosamine + VI2Fuc-nLc6 -> acgalfucgalacglcgal14acglcgalgluside heparan sulfate + H+ + UDP  (Golgi apparatus)
   Genes: ABO
   MetaNetX MNXR95178 Closed in the default model.

18. MAR08293, EC 2.4.1.-
   acgalfucgalacglcgal14acglcgalgluside heparan sulfate + UDP-galactose -> galacgalfucgalacglcgal14acglcgalgluside heparan sulfate + H+ + UDP  (Golgi apparatus)
   Genes: B3GNT3
   MetaNetX MNXR96179 Closed in the default model.

19. MAR08294, EC 2.4.1.69
   galacgalfucgalacglcgal14acglcgalgluside heparan sulfate + GDP-L-fucose -> fucgalacgalfucgalacglcgal14acglcgalgluside heparan sulfate + GDP + H+  (Golgi apparatus)
   Genes: FUT1 or FUT2
   MetaNetX MNXR99733 Closed in the default model.

20. MAR08295, EC 2.4.1.40
   fucgalacgalfucgalacglcgal14acglcgalgluside heparan sulfate + UDP-N-acetyl-D-galactosamine -> H+ + type IIIAb + UDP  (Golgi apparatus)
   Genes: ABO
   MetaNetX MNXR95180 Closed in the default model.

21. MAR08298, EC 2.4.1.40
   UDP-galactose + VI2Fuc-nLc6 -> galfucgalacglcgal14acglcgalgluside heparan sulfate + H+ + UDP  (Golgi apparatus)
   Genes: ABO
   MetaNetX MNXR95182 Closed in the default model.

22. MAR08330, EC 2.4.1.-
   GDP-L-fucose + VI2Fuc-nLc6 -> fucfucgalacglcgal14acglcgalgluside heparan sulfate + GDP + H+  (Golgi apparatus)
   Genes: FUT9
   MetaNetX MNXR99757 Closed in the default model.

23. MAR08331, EC 2.4.1.-
   fucfucgalacglcgal14acglcgalgluside heparan sulfate + GDP-L-fucose -> fucfucfucgalacglcgal14acglcgalgluside heparan sulfate + GDP + H+  (Golgi apparatus)
   Genes: FUT9
   MetaNetX MNXR99759 Closed in the default model.

24. MAR08305
   nLc6Cer + UDP-N-acetylglucosamine -> H+ + nLc7Cer + UDP  (Golgi apparatus)
   Genes: B3GNT2
   KEGG R05974; MetaNetX MNXR96171 Closed in the default model.

25. MAR08306, EC 2.4.1.-
   nLc7Cer + UDP-galactose -> H+ + nLc8Cer + UDP  (Golgi apparatus)
   Genes: B3GNT3
   KEGG R06097; MetaNetX MNXR96183 Closed in the default model.

26. MAR08307, EC 2.4.1.-
   GDP-L-fucose + nLc8Cer -> fucgalacglc13galacglcgal14acglcgalgluside heparan sulfate + GDP + H+  (Golgi apparatus)
   Genes: FUT9
   MetaNetX MNXR99769 Closed in the default model.

27. MAR08308, EC 2.4.1.-
   fucgalacglc13galacglcgal14acglcgalgluside heparan sulfate + GDP-L-fucose -> fucfucgalacglc13galacglcgal14acglcgalgluside heparan sulfate + GDP + H+  (Golgi apparatus)
   Genes: FUT9
   MetaNetX MNXR99747 Closed in the default model.

28. MAR08309, EC 2.4.1.-
   fucfucgalacglc13galacglcgal14acglcgalgluside heparan sulfate + GDP-L-fucose -> fucfucfucgalacglc13galacglcgal14acglcgalgluside heparan sulfate + GDP + H+  (Golgi apparatus)
   Genes: FUT9
   MetaNetX MNXR99749 Closed in the default model.

29. MAR08316, EC 2.4.1.150
   nLc6Cer + UDP-N-acetylglucosamine -> G00077 + H+ + UDP  (Golgi apparatus)
   Genes: GCNT2
   KEGG R06189; MetaNetX MNXR100079

30. MAR08317, EC 2.4.1.-
   G00077 [Golgi apparatus] + UDP-galactose [Golgi apparatus] -> H+ [cytosol] + iso-nLc8Cer [cytosol] + UDP [Golgi apparatus]
   Genes: B3GNT3
   MetaNetX MNXR96181

31. UDP-GlcNac:Betagal Beta-1, 3-N-Acetylglucosaminyltransferase 3, Golgi Apparatus
   G00077 + UDP-galactose -> H+ + UDP + I-Antigen  (Golgi apparatus)
   Genes: B3GNT3
   Evidence: PMID 10072769
   MetaNetX MNXR96181 Closed in the default model.

32. Galactoside 2-Alpha-L-Fucosyltransferase 1, EC 2.4.1.69
   2 GDP-L-fucose + I-Antigen -> fucfucgalacglcgalacglcgal14acglcgalgluside heparan sulfate + 2 GDP + 2 H+  (Golgi apparatus)
   Genes: FUT1
   Evidence: PMID 2118655
   MetaNetX MNXR99731 Closed in the default model.

33. MAR08302, EC 2.4.1.40
   fucfucgalacglcgalacglcgal14acglcgalgluside heparan sulfate + 2 UDP-galactose -> galgalfucfucgalacglcgalacglcgal14acglcgalgluside heparan sulfate + 2 H+ + 2 UDP  (Golgi apparatus)
   Genes: ABO
   MetaNetX MNXR95184 Closed in the default model.

34. MAR08332, EC 2.4.1.-
   GDP-L-fucose + nLc6Cer -> GDP + H+ + V3Fuc-nLc6Cer  (Golgi apparatus)
   Genes: FUT9
   KEGG R06038; MetaNetX MNXR99761 Closed in the default model.

35. MAR08333, EC 2.4.1.-
   GDP-L-fucose + V3Fuc-nLc6Cer -> fucfuc132galacglcgal14acglcgalgluside heparan sulfate + GDP + H+  (Golgi apparatus)
   Genes: FUT9
   MetaNetX MNXR99763 Closed in the default model.

36. MAR08334, EC 2.4.1.-
   GDP-L-fucose + nLc6Cer -> GDP + H+ + III3Fuc-nLc6Cer  (Golgi apparatus)
   Genes: FUT9
   KEGG R06230; MetaNetX MNXR99768 Closed in the default model.

37. MAR08337, EC 2.4.99.10
   CMP-N-acetylneuraminate + nLc6Cer -> CMP + H+ + VI3NeuAc-nLc6Cer  (Golgi apparatus)
   Genes: ST3GAL6
   KEGG R06037; MetaNetX MNXR104553

38. MAR08280, EC 2.4.1.69
   GDP-L-fucose + lactoneotetraosylceramide -> GDP + H+ + type II H glycolipid  (Golgi apparatus)
   Genes: FUT1 or FUT2
   MetaNetX MNXR99727 Closed in the default model.

39. MAR08281, EC 2.4.1.40
   type II H glycolipid + UDP-galactose -> galfuc12gal14acglcgalgluside heparan sulfate + H+ + UDP  (Golgi apparatus)
   Genes: ABO
   MetaNetX MNXR95172 Closed in the default model.

40. MAR08284, EC 2.4.1.40
   type II H glycolipid + UDP-N-acetyl-D-galactosamine -> acgalfuc12gal14acglcgalgluside heparan sulfate + H+ + UDP  (Golgi apparatus)
   Genes: ABO
   MetaNetX MNXR95174 Closed in the default model.

41. MAR08285, EC 2.4.1.-
   acgalfuc12gal14acglcgalgluside heparan sulfate + UDP-galactose -> galacgalfuc12gal14acglcgalgluside heparan sulfate + H+ + UDP  (Golgi apparatus)
   Genes: B3GNT3
   MetaNetX MNXR96175 Closed in the default model.

42. MAR08286, EC 2.4.1.69
   galacgalfuc12gal14acglcgalgluside heparan sulfate + GDP-L-fucose -> GDP + H+ + type III H glycolipid  (Golgi apparatus)
   Genes: FUT1 or FUT2
   MetaNetX MNXR99729 Closed in the default model.

43. MAR08288, EC 2.4.1.40
   type III H glycolipid + UDP-N-acetyl-D-galactosamine -> H+ + type III A glycolipid + UDP  (Golgi apparatus)
   Genes: ABO
   KEGG R06197; MetaNetX MNXR95176 Closed in the default model.

44. MAR08287, EC 2.4.1.-
   GDP-L-fucose + type II H glycolipid -> GDP + glycolipid + H+  (Golgi apparatus)
   Genes: FUT9
   MetaNetX MNXR99755 Closed in the default model.

45. Alpha- (1, 3)-Fucosyltransferase, EC 2.4.1.152
   GDP-L-fucose + type II H glycolipid -> GDP + H+ + Ley Glycolipid  (Golgi apparatus)
   Genes: FUT9
   Evidence: PMID 10386598
   MetaNetX MNXR99751 Closed in the default model.

46. MAR08322, EC 2.4.1.-
   GDP-L-fucose + lactoneotetraosylceramide -> GDP + H+ + lacto-N-fucopentaosyl-III-ceramide  (Golgi apparatus)
   Genes: FUT9
   MetaNetX MNXR99751 Closed in the default model.

47. MAR08325, EC 2.4.99.10
   CMP-N-acetylneuraminate + lactoneotetraosylceramide -> CMP + H+ + sialyl-3-paragloboside  (Golgi apparatus)
   Genes: ST3GAL6
   MetaNetX MNXR104551

48. MAR08326, EC 2.4.1.-
   GDP-L-fucose + sialyl-3-paragloboside -> GDP + H+ + IV3NeuAc,III3Fuc-nLc4Cer  (Golgi apparatus)
   Genes: FUT9
   KEGG R06075; MetaNetX MNXR99753 Closed in the default model.

49. MAR08327, EC 2.4.99.-
   CMP-N-acetylneuraminate + sialyl-3-paragloboside -> 3,8-LD1 + CMP + H+  (Golgi apparatus)
   Genes: ST8SIA5
   KEGG R06032; MetaNetX MNXR104590

Subsystem: Blood group biosynthesis